One subsystem of 1680.104 (emmamglass/ProbioticsAndWomensHealth), a genome-scale metabolic model of Bifidobacterium adolescentis: 3 reactions and 3 genes.
The model file names no subsystems; reactions are grouped by the subsystem or pathway that their identifiers have in BiGG, VMH, KEGG or MetaCyc, so a group may be only a fragment of its pathway.
Identifiers like bad:BAD_0829 are KEGG genes, often of other species, which seem to stand in for this genome's matching genes.

reaction | equation | compartment | EC | gene rule | PMID
Transketolase, Putative | D-fructose-6-phosphate + Glyceraldehyde3-phosphate <-> D-Erythrose4-phosphate + D-Xylulose5-phosphate | cytosol | 2.2.1.1 | bad:BAD_0829 | -
Sedoheptulose 1,7-Bisphosphate D-Glyceraldehyde-3-Phosphate-Lyase | Glycerone-phosphate + D-Erythrose4-phosphate <-> Sedoheptulose 1,7-bisphosphate | cytosol | 4.1.2.-, 4.1.2.13 | badl:BADO_0053 | -
D-fructose-6-phosphate D-erythrose-4-phosphate-lyase (adding phosphate, acetyl-phosphate-forming) | 6-O-phosphonato-beta-D-fructofuranose + Phosphate -> H2O + Acetylphosphate + D-Erythrose4-phosphate | cytosol | 4.1.2.22 | bad:BAD_0687 | -

Subsystem: Carbon fixation in photosynthetic organisms